AGORA2 Aeromonas hydrophila ML09 119: Fatty acid oxidation
Organism: Aeromonas hydrophila ML09 119
31 reactions and 24 genes.

reaction | equation | compartment | EC | gene rule | PMID
acetyl-CoA C-acyltransferase (butanoyl-CoA) (r) | Acetyl-CoA + Butanoyl-CoA <-> 3-Oxohexanoyl-CoA + CoA | cytosol | 2.3.1.16 | (AHML_RS12265 or WP_016350819.1 or AHML_RS00765 or WP_016348993.1) or (AHML_RS12325 or AHML_RS00765 or AHML_RS12265 or WP_016350829.1) | -
acetyl-CoA C-acyltransferase (hexanoyl-CoA) (r) | Acetyl-CoA + Hexanoyl-CoA (n-C6:0CoA) <-> 3-Oxooctanoyl-CoA + CoA | cytosol | 2.3.1.16 | WP_016350819.1 or AHML_RS12265 or AHML_RS00765 or WP_016348993.1 | -
acetyl-CoA C-acyltransferase (octanoyl-CoA) (r) | Acetyl-CoA + Octanoyl-CoA (n-C8:0CoA) <-> 3-Oxodecanoyl-CoA + CoA | cytosol | 2.3.1.16 | WP_016348993.1 or WP_016350819.1 or AHML_RS12265 or AHML_RS00765 | -
acetyl-CoA C-acyltransferase (decanoyl-CoA) (r) | Acetyl-CoA + Decanoyl-CoA (n-C10:0CoA) <-> 3-Oxododecanoyl-CoA + CoA | cytosol | 2.3.1.16 | AHML_RS00765 or WP_016350819.1 or AHML_RS12265 or WP_016348993.1 | -
acetyl-CoA C-acyltransferase (dodecanoyl-CoA) (r) | Acetyl-CoA + Dodecanoyl-CoA (n-C12:0CoA) <-> 3-Oxotetradecanoyl-CoA + CoA | cytosol | 2.3.1.16 | WP_016348993.1 or AHML_RS00765 or AHML_RS12265 or WP_016350819.1 | -
acetyl-CoA C-acyltransferase (tetradecanoyl-CoA) (r) | Acetyl-CoA + Tetradecanoyl-CoA (n-C14:0CoA) <-> 3-oxopalmitoyl-CoA(4-) + CoA | cytosol | 2.3.1.16 | AHML_RS00765 or AHML_RS12265 or WP_016350819.1 or WP_016348993.1 | -
O-Acylcarnitine acylhydrolase | H2O + O-Acylcarnitine <-> R total + L-Carnitine + H+ | cytosol | - | AHML_RS16410 or WP_016351526.1 | -
Acylcoa Hydrolase, Cis, Cis-11, 14-Eicosadienoyl Coenzyme A | cis,cis-11,14-eicosadienoyl-CoA + H2O -> CoA + Cis,Cis-11,14-Eicosadienoic Acid + H+ | cytosol | - | AHML_RS01125 or WP_016349041.1 | -
(13Z,16Z)-Docosadi-13,16-enoyl-CoA hydrolase | (13Z,16Z)-Docosadi-13,16-enoyl-CoA + H2O <-> CoA + 13,16-Docosadienoic acid + 2 H+ | cytosol | - | WP_016349041.1 or AHML_RS01125 | -
fatty-acyl-ACP hydrolase | H2O + Octanoyl-ACP (n-C8:0ACP) -> acyl carrier protein + H+ + octanoate (n-C8:0) | cytosol | 3.1.2.21 | AHML_RS01125 or WP_016349041.1 | -
Acetyl Coenzyme A Acp Transacylase | acyl carrier protein + Acetyl-CoA <-> Acetyl-ACP + CoA | cytosol | 2.3.1.38 | (AHML_RS11690 and (AHML_RS05545 or AHML_RS11710)) or WP_011704528.1 | -
fatty-acyl-ACP hydrolase | Decanoyl-ACP (n-C10:0ACP) + H2O <-> acyl carrier protein + caprate + H+ | cytosol | - | WP_016349041.1 or AHML_RS01125 | -
Malonyl Coenzyme A-Acp Transacylase | acyl carrier protein + Malonyl-CoA <-> CoA + Malonyl-[acyl-carrier protein] | cytosol | 2.3.1.85 | WP_016350718.1 or AHML_RS11705 | -
fatty-acid-CoA thioesterase (hexadecanoate) | H2O + Palmitoyl-CoA (n-C16:0CoA) -> CoA + H+ + Hexadecanoate (n-C16:0) | cytosol | 3.1.2.2, 3.1.2.22 | WP_016351786.1 | -
fatty-acid-CoA thioesterase (octadecanoate) | H2O + Stearoyl-CoA (n-C18:0CoA) -> CoA + H+ + octadecanoate (n-C18:0) | cytosol | 3.1.2.2 | WP_016351786.1 | -
fatty-acid-CoA thioesterase (octadecenoate) | H2O + Octadecenoyl-CoA (n-C18:1CoA) -> CoA + H+ + octadecenoate (n-C18:1) | cytosol | - | WP_016351786.1 | -
(3S)-3-Hydroxyacyl-CoA:NAD+ oxidoreductase | (S)-3-Hydroxyacyl-CoA + NAD+ <-> 3-Oxoacyl-CoA + H+ + NADH | cytosol | - | AHML_RS00770 or AHML_RS12260 | -
(3R)-3-Hydroxyacyl-CoA:NADP+ oxidoreductase | NADP+ + (R)-3-Hydroxyacyl-CoA <-> 3-Oxoacyl-CoA + H+ + NADPH | cytosol | - | AHML_RS10550 | -
Palmitoyl Coenzyme A Hydrolase | H2O + alpha-Linolenoyl-CoA -> CoA + H+ + alpha-linolenate | cytosol | 3.1.2.2 | WP_016351786.1 | -
Palmitoyl Coenzyme A Hydrolase | H2O + timnodonyl coenzyme A -> CoA + H+ + timnodonic acid C20:5, n-3 | cytosol | 3.1.2.2 | WP_016351786.1 | -
Palmitoyl Coenzyme A Hydrolase | clupanodonyl CoA + H2O -> clupanodonic acid + CoA + H+ | cytosol | 3.1.2.2 | WP_016349041.1 or AHML_RS01125 | -
Palmitoyl Coenzyme A Hydrolase | cervonyl coenzyme A + H2O -> CoA + cervonic acid, C22:6 n-3 + H+ | cytosol | 3.1.2.2 | WP_016351786.1 | -
Palmitoyl Coenzyme A Hydrolase | 11Z,14Z,17Z-Eicosatrienoyl Coenzyme A + H2O -> 11,14,17-Eicosatrienoic acid + CoA + H+ | cytosol | 3.1.2.2 | WP_016349041.1 or AHML_RS01125 | -
Palmitoyl Coenzyme A Hydrolase | H2O + linoleic coenzyme A -> CoA + H+ + linoleate | cytosol | 3.1.2.2 | WP_016351786.1 | -
Palmitoyl Coenzyme A Hydrolase | H2O + gamma-linolenoyl-CoA(4-) -> CoA + H+ + gamma-linolenate | cytosol | 3.1.2.2 | WP_016351786.1 | -
Palmitoyl Coenzyme A Hydrolase | dihomo-gamma-linolenyl coenzyme A + H2O -> CoA + dihomo-gamma-linolenic acid (n-6) + H+ | cytosol | 3.1.2.2 | WP_016351786.1 | -
Palmitoyl Coenzyme A Hydrolase | arachidonoyl-CoA(4-) + H2O -> arachidonate + CoA + H+ | cytosol | 3.1.2.2 | WP_016351786.1 | -
Palmitoyl Coenzyme A Hydrolase | adrenyl coenzyme A + H2O -> adrenic acid + CoA + H+ | cytosol | 3.1.2.2 | WP_016349041.1 or AHML_RS01125 | -
(9Z,11E,15Z)-(13S)-hydroperoxyoctadeca-9,11,15-trienoate 12,13-hydro-lyase [(9Z,15Z)-(13S)-12,13-epoxyoctadeca-9,11,15-trienoate... <Preview truncated at 128 characters> | (9Z,11E,14Z)-(13S)-13-Hydroperoxyoctadeca-9,11,14-trienoic acid <-> (9Z,15Z)-(13S)-12,13-Epoxyoctadeca-9,11,15-trienoic acid + H2O | cytosol | - | WP_005300093.1 | -
Palmitoyl-CoA:retinol O-acyltransferase | O2 + Palmitoyl-CoA (n-C16:0CoA) + All-trans-Retinol -> Retinyl Palmitate + CoA + H2O | cytosol | - | WP_017410280.1 or AHML_RS04565 | -
(5-Glutamyl)-Peptide:Amino-Acid 5-Glutamyltransferase Arachidonic Acid Metabolism | H2O + leukotriene C4(2-) <-> L-glutamate + Leukotriene D4 | cytosol | 3.4.19.14 | WP_016350329.1 | -